Reactions with no subsystem in Streptococcus dysgalactiae subsp equisimilis GGS 124
Subsystem of AGORA2 Streptococcus dysgalactiae subsp equisimilis GGS 124, a genome-scale metabolic model of Streptococcus dysgalactiae subsp equisimilis GGS 124, version 2.01. It holds 15 reactions and 17 genes.

1. ATP synthase (four protons for one ATP) (ATPS4), EC 3.6.3.14
   ADP [cytosol] + 4 H+ [extracellular space] + phosphate [cytosol] -> ATP [cytosol] + H2O [cytosol] + 3 H+ [cytosol]
   Genes: SDEG_RS03600 and unknown gene and SDEG_RS03595 and (SDEG_RS03615 or WP_002985233.1) and unknown genes and SDEG_RS03610 and SDEG_RS03605

2. cytochrome oxidase bd (ubiquinol-8: 2 protons) (CYTBD), EC 1.10.3.14
   2 H+ [cytosol] + 0.5 O2 [cytosol] + Ubiquinol-8 [cytosol] -> H2O [cytosol] + 2 H+ [extracellular space] + Ubiquinone-8 [cytosol]
   Genes: 486410.3.79_17.peg or 486410.3.80_19.peg

3. Fe2 NAD oxidoreductase (FE2DH)
   2 Fe2+ + H+ + NAD+ <-> 2 Fe3+ + NADH  (cytosol)
   Genes: SDEG_RS07445

4. bio1
   0.0079397 10-Formyltetrahydrofolate + 0.0079397 2-Demethylmenaquinone 8 + 0.0079397 5-Methyltetrahydrofolate + 0.0079397 acyl carrier protein + 0.0018061 Peptidoglycan polymer (n subunits) + 0.0079397 Adenosylcobalamin + 0.0018061 Anteisoheptadecanoyllipoteichoic acid (n=24), linked, unsubstituted + 0.0018061 Anteisoheptadecanoyllipoteichoic acid (n=24), linked, N-acetyl-D-glucosamine + 0.0018061 Anteisoheptadecanoyllipoteichoic acid (n=24), linked, D-alanine substituted + 0.0018061 Anteisoheptadecanoyllipoteichoic acid (n=24), linked, glucose substituted + 0.26756 L-alanine + 0.0079397 S-Adenosyl-L-methionine + 0.1934 L-arginine + 0.14833 L-asparagine + 0.14833 L-aspartate + 41.2914 ATP + 0.0079397 calcium(2+) + 0.0079397 Chloride + 0.0085871 cardiolipin (tetraoctadecanoyl, n-C18:0) + 0.0085871 cardiolipin (14-methyl-hexadecanoyl, anteiso-C17) + 0.0085871 cardiolipin (15-methyl-hexadecanoyl, iso-C17) + 0.0079397 CoA + 0.0079397 Co2+ + 0.026124 CTP + 0.0079397 Cu2+ + 0.056954 L-cysteine + 0.016233 dATP + 0.010643 dCTP + 0.010643 dGTP + DNA replication + 0.016233 dTTP + 0.0079397 FAD + 0.0079397 Fe2+ + 0.0079397 Fe3+ + 0.261 L-glutamine + 0.261 L-glutamate + 0.40933 Glycine + 0.0018061 glycerol teichoic acid (n=45), linked, unsubstituted + 0.0018061 glycerol teichoic acid (n=45), linked, D-ala substituted + 0.0018061 glycerol teichoic acid (n=45), linked, glucose substituted + 0.0079397 Reduced glutathione + 0.042403 GTP + 41.257 H+ + 0.081948 L-histidine + 0.0018061 Isoheptadecanoyllipoteichoic acid (n=24), linked, unsubstituted + 0.0018061 Isoheptadecanoyllipoteichoic acid (n=24), linked, N-acetyl-D-glucosamine + 0.0018061 Isoheptadecanoyllipoteichoic acid (n=24), linked, D-alanine substituted + 0.0018061 Isoheptadecanoyllipoteichoic acid (n=24), linked, glucose substituted + 0.27043 L-isoleucine + 0.0079397 potassium + 0.34746 L-leucine + 0.3237 L-lysine + 0.1135 L-methionine + 0.0079397 magnesium + 0.0079397 Mn2+ + 0.0079397 Menaquinone 8 + 0.0079397 NAD+ + 0.0079397 NADP+ + 0.0085871 phosphatidylethanolamine (dioctadecanoyl, n-C18:0) + 0.0085871 Phosphatidylethanolamine (14-methyl-hexadecanoyl, anteiso-C17) + 0.0085871 Phosphatidylethanolamine (15-methyl-hexadecanoyl, iso-C17) + 0.0085871 Phosphatidylglycerol (dioctadecanoyl, n-C18:0) + 0.0085871 Phosphatidylglycerol (14-methyl-hexadecanoyl, anteiso-C17) + 0.0085871 Phosphatidylglycerol (15-methyl-hexadecanoyl, iso-C17) + 0.17619 L-phenylalanine + 0.0079397 Protoheme + 0.16103 L-proline + Protein biosynthesis + 0.0079397 Putrescine + 0.0079397 Pyridoxal 5-phosphate + 0.0079397 Ubiquinone-8 + 0.0079397 Riboflavin + RNA transcription + 0.21675 L-serine + 0.0079397 Siroheme + 0.0079397 sulfate + 0.0079397 Spermidine + 0.0018061 Stearoyllipoteichoic acid (n=24), linked, unsubstituted + 0.0018061 Stearoyllipoteichoic acid (n=24), linked, N-acetyl-D-glucosamine + 0.0018061 Stearoyllipoteichoic acid (n=24), linked, D-alanine substituted + 0.0018061 Stearoyllipoteichoic acid (n=24), linked, glucose substituted + 0.0018061 minor teichoic acid (acetylgalactosamine glucose phosphate, n=30) + 0.0079397 5,6,7,8-Tetrahydrofolate + 0.0079397 Thiamine diphosphate + 0.18684 L-threonine + 0.054496 L-tryptophan + 0.11104 L-tyrosine + 0.0018061 Undecaprenyl diphosphate + 0.028225 UTP + 0.30772 L-valine + 0.0079397 Zinc -> 0.0072242 Peptidoglycan polymer (n-1 subunits) + 41.257 ADP + 0.0079397 apoprotein + Produced biomass + 0.0079397 Cobinamide + 0.0079397 5,6-Dimethylbenzimidazole + 45.354 H2O + 41.2491 phosphate + 0.1849 Diphosphate  (cytosol)

5. flavin reductase (NAD) (FLVRx), EC 1.5.1.36, 1.5.1.41
   H+ + NADH + Riboflavin -> NAD+ + Reduced riboflavin  (cytosol)
   Genes: SDEG_RS07295

6. ferredoxin oxidoreductase (FRDOr), EC 1.18.1.2
   Reduced ferredoxin + NADP+ <-> Oxidized ferredoxin + H+ + NADPH  (cytosol)
   Genes: WP_003056269.1

7. hydrogenase (ubiquinone-8: 2 protons) (HYD1), EC 1.12.99.6
   Hydrogen [cytosol] + 2 H+ [cytosol] + Ubiquinone-8 [cytosol] -> 2 H+ [extracellular space] + Ubiquinol-8 [cytosol]
   Genes: unknown genes and SDEG_RS00585

8. NADH dehydrogenase (ubiquinone-8 ) (NADH5), EC 1.6.5.3
   H+ + NADH + Ubiquinone-8 -> NAD+ + Ubiquinol-8  (cytosol)
   Genes: WP_012767295.1 or WP_014611922.1 or SDEG_RS00580

9. NADH dehydrogenase (ubiquinone-8 & 3.5 protons) (NADH6), EC 1.6.5.3
   4.5 H+ [cytosol] + NADH [cytosol] + Ubiquinone-8 [cytosol] -> 3.5 H+ [extracellular space] + NAD+ [cytosol] + Ubiquinol-8 [cytosol]
   Genes: nox [WP_003056153.1]

10. NADH dehydrogenase (demethylmenaquinone-8 & 2.8 protons) (NADH8), EC 1.6.5.3
   2-Demethylmenaquinone 8 [cytosol] + 3.8 H+ [cytosol] + NADH [cytosol] -> 2-Demethylmenaquinol 8 [cytosol] + 2.8 H+ [extracellular space] + NAD+ [cytosol]
   Genes: nox [WP_003056153.1]

11. NADH dehydrogenase (demethylmenaquinone-8 & 0 protons) (NADH9), EC 1.6.5.3
   2-Demethylmenaquinone 8 + H+ + NADH -> 2-Demethylmenaquinol 8 + NAD+  (cytosol)
   Genes: WP_014611922.1 or SDEG_RS00580 or WP_012767295.1

12. sn-glycerol 3-phosphate:quinone oxidoreductase (SNG3PQOR)
   Glycerol 3-phosphate + Chinone <-> Dihydroxyacetone phosphate + Hydroquinone  (cytosol)
   Genes: I6H74_RS02795 [WP_003053365.1]

13. cytochrome oxidase bd (menaquinol-8: 2 protons) (CYTBD2), EC 1.10.3.12
   2 H+ [cytosol] + Menaquinol 8 [cytosol] + 0.5 O2 [cytosol] -> H2O [cytosol] + 2 H+ [extracellular space] + Menaquinone 8 [cytosol]
   Genes: 486410.3.79_17.peg or 486410.3.80_19.peg

14. NADH dehydrogenase (menaquinone-8 & 0 protons) (NADH10), EC 1.6.5.3
   H+ + Menaquinone 8 + NADH -> Menaquinol 8 + NAD+  (cytosol)
   Genes: WP_012767295.1 or WP_014611922.1 or SDEG_RS00580

15. NADH dehydrogenase (menaquinone-8 & 2 protons) (NADH7), EC 1.6.5.3
   3 H+ [cytosol] + Menaquinone 8 [cytosol] + NADH [cytosol] -> 2 H+ [extracellular space] + Menaquinol 8 [cytosol] + NAD+ [cytosol]
   Genes: nox [WP_003056153.1]